bin16_IDBA_re-assembly_contigs.fa_assembly.RAST.mdl (vicru93/Community-scale-metabolic-modelling-in-AD): Peptidoglycan biosynthesis
Organism: an organism or community that the file does not name
6 reactions and 8 genes.
The model file names no subsystems; reactions are grouped by the subsystem or pathway that their identifiers have in BiGG, VMH, KEGG or MetaCyc, so a group may be only a fragment of its pathway.

- ATP + Ala-Ala + UDP-N-acetylmuramoyl-L-alanyl-gamma-D-glutamyl-L-lysine => ADP + Phosphate + H+ + UDPMurAc(oyl-L-Ala-D-gamma-Glu-L-Lys-D-Ala-D-Ala) in the cytosol. UDP-N-acetylmuramoyl-L-alanyl-D-glutamyl-L-lysine:alanyl-D-alanine (EC 6.3.2.10), encoded by bin16_IDBA_re-assembly_contigs.fa_assembly.RAST.CDS.223 and bin16_IDBA_re-assembly_contigs.fa_assembly.RAST.CDS.223_mRNA.
- Undecaprenylphosphate + UDPMurAc(oyl-L-Ala-D-gamma-Glu-L-Lys-D-Ala-D-Ala) <=> UMP + MurAc(oyl-L-Ala-D-gamma-Glu-L-Lys-D-Ala-D-Ala)-diphospho- undecaprenol in the cytosol. UDPMurAc(oyl-L-Ala-D-gamma-Glu-L-Lys-D-Ala-D-Ala):undecaprenyl-phosphate phospho-N-acetylmuramoyl-pentapeptide-transferase (EC 2.7.8.13), encoded by bin16_IDBA_re-assembly_contigs.fa_assembly.RAST.CDS.224 and bin16_IDBA_re-assembly_contigs.fa_assembly.RAST.CDS.224_mRNA.
- Undecaprenylphosphate + UDP-N-acetylmuramoyl-L-alanyl-D-glutamyl-6-carboxy-L-lysyl-D-alanyl- D-alanine <=> UMP + Undecaprenyl-diphospho-N-acetylmuramoyl-L-alanyl-D-glutamyl-meso-2-6-diaminopimeloyl-D-alanyl-D-alanine in the cytosol. UDP-N-acetylmuramoyl-L-alanyl-gamma-D-glutamyl-meso-2,6-diaminopimeloyl-D-alanyl-D-alanine:undecaprenyl-phosphate phospho-N-acetylmuramoyl-pentapeptide-transferase (EC 2.7.8.13), encoded by bin16_IDBA_re-assembly_contigs.fa_assembly.RAST.CDS.224 and bin16_IDBA_re-assembly_contigs.fa_assembly.RAST.CDS.224_mRNA.
- UDP-N-acetylglucosamine + Undecaprenyl-diphospho-N-acetylmuramoyl-L-alanyl-D-glutamyl-meso-2-6-diaminopimeloyl-D-alanyl-D-alanine <=> UDP + Undecaprenyl-diphospho-N-acetylmuramoyl--N-acetylglucosamine-L-ala-D-glu-meso-2-6-diaminopimeloyl-D-ala-D-ala in the cytosol. UDP-N-acetyl-D-glucosamine:undecaprenyl-diphospho-N-acetylmuramoyl-L-alanyl-gamma-D-glutamyl-meso-2,6-diaminopimeloyl-D-alanyl-D-alanine 4-beta-N-acetylglucosaminlytransferase (EC 2.4.1.227), encoded by bin16_IDBA_re-assembly_contigs.fa_assembly.RAST.CDS.226_mRNA and bin16_IDBA_re-assembly_contigs.fa_assembly.RAST.CDS.226.
- UDP-N-acetylglucosamine + MurAc(oyl-L-Ala-D-gamma-Glu-L-Lys-D-Ala-D-Ala)-diphospho- undecaprenol <=> UDP + Undecaprenyl-diphospho-N-acetylmuramoyl-(N-acetylglucosamine)-L-alanyl-gamma-D-glutamyl-L-lysyl-D-alanyl-D-alanine in the cytosol. UDP-N-acetyl-D-glucosamine:N-acetyl-alpha-D-muramyl(oyl-L-Ala-gamma-D-Glu-L-Lys-D-Ala-D-Ala)-diphosphoundecaprenol 4-beta-N-acetylglucosaminlytransferase (EC 2.4.1.227), encoded by bin16_IDBA_re-assembly_contigs.fa_assembly.RAST.CDS.226_mRNA and bin16_IDBA_re-assembly_contigs.fa_assembly.RAST.CDS.226.
- H2O + Bactoprenyl diphosphate => Phosphate + 2 H+ + Undecaprenylphosphate in the cytosol. Undecaprenyl-diphosphate phosphohydrolase (EC 3.6.1.27), encoded by bin16_IDBA_re-assembly_contigs.fa_assembly.RAST.CDS.71_mRNA and bin16_IDBA_re-assembly_contigs.fa_assembly.RAST.CDS.71.

Genes: bin16_IDBA_re-assembly_contigs.fa_assembly.RAST.CDS.226_mRNA, bin16_IDBA_re-assembly_contigs.fa_assembly.RAST.CDS.226, bin16_IDBA_re-assembly_contigs.fa_assembly.RAST.CDS.224, bin16_IDBA_re-assembly_contigs.fa_assembly.RAST.CDS.224_mRNA, bin16_IDBA_re-assembly_contigs.fa_assembly.RAST.CDS.223, bin16_IDBA_re-assembly_contigs.fa_assembly.RAST.CDS.223_mRNA, bin16_IDBA_re-assembly_contigs.fa_assembly.RAST.CDS.71_mRNA, bin16_IDBA_re-assembly_contigs.fa_assembly.RAST.CDS.71